One subsystem of AGORA2 Escherichia coli P0301867 13, a genome-scale metabolic model of Escherichia coli P0301867 13, version 2.01: 17 reactions and 24 genes.

1. Formate Dehydrogenase, EC 1.2.1.2
   Formate + NAD+ -> CO2 + NADH  (cytosol)
   Genes: ECP030186713_RS08595 or (ECP030186713_RS08585 or ECP030186713_RS08580) or ECP030186713_RS08590 or ECP030186713_RS08740 or ECP030186713_RS22290 or ECP030186713_RS22280 or ECP030186713_RS22285 or ECP030186713_RS22300

2. Glycolaldehyde dehydrogenase, EC 1.2.1.21
   glycolaldehyde + H2O + NAD+ <-> glycolate + 2 H+ + NADH  (cytosol)
   Genes: ECP030186713_RS08300

3. Glycolate oxidase, EC 1.1.3.15
   glycolate + O2 -> glyoxylate + Hydrogen peroxide  (cytosol)
   Genes: unknown gene and ECP030186713_RS16725

4. glyoxalate carboligase, EC 4.1.1.47
   2 glyoxylate + H+ -> 2-Hydroxy-3-oxopropanoate + CO2  (cytosol)
   Genes: ECP030186713_RS03215

5. hydroxypyruvate isomerase, EC 5.3.1.22
   3-hydroxypyruvate <-> 2-Hydroxy-3-oxopropanoate  (cytosol)
   Genes: ECP030186713_RS15265

6. tartronate semialdehyde reductase irreversible
   2-Hydroxy-3-oxopropanoate + H+ + NADH -> D-glycerate + NAD+  (cytosol)
   Genes: ECP030186713_RS03225 or ECP030186713_RS18050

7. tartronate semialdehyde reductase, NADP, EC 1.1.1.60
   2-Hydroxy-3-oxopropanoate + H+ + NADPH <-> D-glycerate + NADP+  (cytosol)
   Genes: ECP030186713_RS18050 or ECP030186713_RS03225

8. Glyoxylate synthase, reversible, EC 2.3.3.9
   CoA + H+ + L-malate <-> Acetyl-CoA + glyoxylate + H2O  (cytosol)
   Genes: 1125642.3.3305_45.peg or 1125642.3.4593_44.peg

9. Glycolate oxidase, EC 1.1.3.15
   glycolate + Ubiquinone-8 -> glyoxylate + Ubiquinol-8  (cytosol)
   Genes: ECP030186713_RS16725 and ECP030186713_RS16715 and ECP030186713_RS16720

10. Glycolate oxidase, EC 1.1.3.15
   glycolate + Menaquinone 8 -> glyoxylate + Menaquinol 8  (cytosol)
   Genes: ECP030186713_RS16725 and ECP030186713_RS16715 and ECP030186713_RS16720

11. Glycolate oxidase, EC 1.1.3.15
   2-Demethylmenaquinone 8 + glycolate -> 2-Demethylmenaquinol 8 + glyoxylate  (cytosol)
   Genes: ECP030186713_RS16720 and ECP030186713_RS16715 and ECP030186713_RS16725

12. lacaldehyde reductase (S-propane-1,2-diol forming), EC 1.1.1.77
   H+ + (S)-lactaldehyde + NADH <-> (S)-propane-1,2-diol + NAD+  (cytosol)
   Genes: ECP030186713_RS15595

13. Phosphoglycolate Phosphatase, EC 3.1.3.18
   2-phosphonatoglycolate(3-) + H2O -> glycolate + phosphate  (cytosol)
   Genes: ECP030186713_RS19380

14. (R,R)-tartrate carboxy-lyase (D-glycerate-forming), irreversible
   H+ + L-tartrate -> CO2 + D-glycerate  (cytosol)
   Genes: ECP030186713_RS10465 and ECP030186713_RS10465

15. L(+)-tartrate dehydratase, EC 4.2.1.32
   L-tartrate -> H2O + Oxaloacetate  (cytosol)
   Genes: ECP030186713_RS17735 or ECP030186713_RS17730

16. tartrate dehydrogenase, EC 1.1.1.93
   NAD+ + L-tartrate <-> H+ + NADH + Oxaloglycolate  (cytosol)
   Genes: ECP030186713_RS10465 and ECP030186713_RS10465

17. meso-Tartaric acid:NAD+ oxidoreductase, EC 1.1.1.93
   NAD+ + meso-Tartrate <-> H+ + NADH + Oxaloglycolate  (cytosol)
   Genes: ECP030186713_RS10465 and ECP030186713_RS10465

Genes: ECP030186713_RS08595, ECP030186713_RS08585, ECP030186713_RS08580, ECP030186713_RS08590, ECP030186713_RS08740, ECP030186713_RS22290, ECP030186713_RS22280, ECP030186713_RS22285, ECP030186713_RS22300, ECP030186713_RS08300, ECP030186713_RS03215, 1125642.3.3305_45.peg, 1125642.3.4593_44.peg, ECP030186713_RS16725, ECP030186713_RS16715, ECP030186713_RS16720, ECP030186713_RS15265, ECP030186713_RS15595, ECP030186713_RS19380, ECP030186713_RS10465, ECP030186713_RS17735, ECP030186713_RS17730, ECP030186713_RS03225, ECP030186713_RS18050

Subsystem: Glyoxylate and dicarboxylate metabolism